Stanieria-Cyanosphaera (paromita98/RECONSTRUCTION-OF-GENOME-SCALE-METABOLIC-MODEL): (S)-lactate fermentation to propanoate, acetate and hydrogen
Organism: Stanieria cyanosphaera
14 reactions and 7 genes.

1. ATP:acetate phosphotransferase (rxn00225_c0), EC 2.7.2.1
   ATP + Acetate <-> ADP + Acetylphosphate  (cytosol)
   Genes: NC_019748_1_1037793_1036588

2. acetyl-CoA:phosphate acetyltransferase (rxn00173_c0), EC 2.3.1.8
   Phosphate + Acetyl-CoA <-> CoA + Acetylphosphate  (cytosol)

3. (S)-Lactate:NAD+ oxidoreductase (rxn00499_c0), EC 1.1.1.27
   NAD + L-Lactate <-> H+ + Pyruvate + NADH  (cytosol)
   Genes: NC_019765_1_171322_172248

4. Acetyl-CoA:formate C-acetyltransferase (rxn00157_c0), EC 2.3.1.54
   Pyruvate + CoA -> Formate + Acetyl-CoA  (cytosol)
   Genes: NC_019748_1_419039_416838

5. (S)-malate hydro-lyase (fumarate-forming) (rxn00799_c0), EC 4.2.1.2
   L-Malate <-> H2O + Fumarate  (cytosol)
   Genes: NC_019748_1_273229_274602

6. fumarate reductase (rxn08527_c0), EC 1.3.5.1
   Fumarate + Menaquinol 8 -> Succinate + Menaquinone 8  (cytosol)
   Genes: NC_019748_1_1570805_1570092 and NC_019748_1_2134632_2136218

7. fumarate reductase complex (i.e. FRD, involved in anaerobic respiration, repressed in aerobic respiration) (rxn09272_c0), EC 1.3.5.1
   Succinate + Ubiquinone-8 -> Fumarate + Ubiquinol-8  (cytosol)
   Genes: NC_019748_1_2134632_2136218

8. fumarate reductase (rxn08528_c0), EC 1.3.5.1
   Fumarate + 2-Demethylmenaquinol 8 -> Succinate + 2-Demethylmenaquinone 8  (cytosol)
   Genes: NC_019748_1_1570805_1570092 and NC_019748_1_2134632_2136218

9. Succinic dehydrogenase (rxn09417_c0), EC 1.3.5.1
   Succinate + Ubiquinone-6 -> Fumarate + Ubiquinol-6  (cytosol)
   Genes: NC_019748_1_2134632_2136218

10. succinate dehydrogenase (menaquinol 7:0 proton) (rxn13706_c0), EC 1.3.5.1
   Fumarate [cytosol] + mql7 [extracellular space] <-> Succinate [cytosol] + Menaquinone 7 [extracellular space]
   Genes: NC_019748_1_1570805_1570092 and NC_019748_1_2134632_2136218

11. succinate dehydrogenase (methylmenaquinol 7: 0proton) (rxn13707_c0), EC 1.3.5.1
   Fumarate [cytosol] + methymenaquinol 7 [extracellular space] -> Succinate [cytosol] + methylmenaquinone 7 [extracellular space]
   Genes: NC_019748_1_1570805_1570092 and NC_019748_1_2134632_2136218

12. 3-Mercaptolactate:NAD+ oxidoreductase (rxn02228_c0), EC 1.1.1.27
   NAD + 3-Mercaptolactate <-> H+ + NADH + Mercaptopyruvate  (cytosol)
   Genes: NC_019765_1_171322_172248

13. propanoyl-CoA:formate C-propanoyltransferase (rxn04794_c0), EC 2.3.1.54
   CoA + 2-Oxobutyrate -> Formate + Propionyl-CoA  (cytosol)
   Genes: NC_019748_1_419039_416838

14. methylmalonyl-CoA carboxy-lyase (rxn15539_c0), EC 4.1.1.9
   H+ + L-methylmalonyl-CoA -> CO2 + Propionyl-CoA  (cytosol)
   Genes: NC_019748_1_1023790_1025004